Pathway: Selenocompound metabolism - Streptococcus agalactiae SA20
KEGG pathway sags00450
Organism: Streptococcus agalactiae SA20 (Prokaryotes > Bacteria > Bacilli > Streptococcus)
Derived from the reference map by orthology, which does not show that the pathway is active here.
Class: Metabolism > Metabolism of other amino acids

Reactions
* L-Selenocysteine => L-Alanine + Hydrogen selenide. L-Selenocysteine + Reduced acceptor <=> Hydrogen selenide + L-Alanine + Acceptor (R03599, EC 4.4.1.16). Catalysed by cysteine desulfurase / selenocysteine lyase: sufS (SaSA20_0139).
* L-Selenocystathionine => Selenohomocysteine. L-Selenocystathionine + H2O <=> Selenohomocysteine + Ammonia + Pyruvate (R04941, EC 4.4.1.13). Catalysed by cysteine-S-conjugate beta-lyase: SaSA20_1305.
* Selenohomocysteine => L-Selenomethionine. Selenohomocysteine + 5-Methyltetrahydropteroyltri-L-glutamate <=> L-Selenomethionine + Tetrahydropteroyltri-L-glutamate (R09365, EC 2.1.1.13, 2.1.1.14). Catalysed by 5-methyltetrahydropteroyltriglutamate--homocysteine methyltransferase: metE (SaSA20_1664); methionine synthase / methylenetetrahydrofolate reductase (NADH): SaSA20_1663.
* L-Selenomethionine => Selenomethionyl-tRNA(Met). ATP + L-Selenomethionine + tRNA(Met) <=> AMP + Diphosphate + Selenomethionyl-tRNA(Met) (R04773, EC 6.1.1.10). Catalysed by methionyl-tRNA synthetase: metG (SaSA20_1279).
* Selenite => Hydrogen selenide. Hydrogen selenide + 3 NADP+ + 3 H2O <=> Selenite + 3 NADPH + 5 H+ (R03596, EC 1.8.1.9). Catalysed by thioredoxin reductase (NADPH): trxB (SaSA20_0266).
* Methylselenic acid => Methaneselenol. 2 NADPH + 2 H+ + Methylselenic acid <=> 2 NADP+ + 2 H2O + Methaneselenol (R09372, EC 1.8.1.9). Catalysed by thioredoxin reductase (NADPH): trxB.
